One subsystem of AGORA 1.03 Streptococcus pyogenes MGAS9429, a genome-scale metabolic model of Streptococcus pyogenes MGAS9429: 10 reactions and 11 genes.

1. 3-deoxy-D-arabino-heptulosonate 7-phosphate synthetase, EC 2.5.1.54
   D-Erythrose 4-phosphate + H2O + Phosphoenolpyruvate -> 2-Dehydro-3-deoxy-D-arabino-heptonate 7-phosphate + phosphate  (cytosol)
   Genes: unknown genes and g.1107.peg.446

2. 3-dehydroquinate synthase, EC 4.2.3.4
   2-Dehydro-3-deoxy-D-arabino-heptonate 7-phosphate -> 3-Dehydroquinate + phosphate  (cytosol)
   Genes: g.1107.peg.585

3. 3-dehydroquinate dehydratase, irreversible, EC 4.2.1.10
   3-Dehydroquinate -> 3-Dehydroshikimate + H2O  (cytosol)
   Genes: g.1107.peg.1128

4. shikimate dehydrogenase, EC 1.1.1.25, 1.1.1.282
   3-Dehydroshikimate + H+ + NADPH <-> NADP+ + Shikimate  (cytosol)
   Genes: g.1107.peg.1443 or g.1107.peg.784

5. shikimate kinase, EC 2.7.1.71
   ATP + Shikimate -> ADP + H+ + Shikimate 5-phosphate  (cytosol)
   Genes: 370551.3.peg.1143

6. 3-phosphoshikimate 1-carboxyvinyltransferase, EC 2.5.1.19
   Phosphoenolpyruvate + Shikimate 5-phosphate <-> 5-O-(1-Carboxyvinyl)-3-phosphoshikimate + phosphate  (cytosol)
   Genes: 370551.3.peg.1144

7. chorismate synthase, EC 4.2.3.5
   5-O-(1-Carboxyvinyl)-3-phosphoshikimate -> chorismate + phosphate  (cytosol)
   Genes: 370551.3.peg.680

8. chorismate mutase, EC 5.4.99.5
   chorismate -> Prephenate  (cytosol)
   Genes: 370551.3.peg.602

9. L-arogenate:2-oxoglutarate aminotransferase
   L-Arogenate + Oxaloacetate <-> L-aspartate(1-) + Prephenate  (cytosol)
   Genes: 370551.3.peg.527

10. L-Phenylalanine Carboxy-Lyase, EC 4.1.1.28, 4.1.1.53
   H+ + L-phenylalanine -> CO2 + 2-phenylethanaminium  (cytosol)
   Genes: g.1107.peg.1564

Subsystem: Phenylalanine metabolism